Path2Models BMID000000140850: Folate biosynthesis
Organism: Sulfolobus islandicus (strain L.D.8.5 / Lassen #2)
10 reactions and 9 genes.
The model assigns no subsystems; reactions are grouped by the KEGG pathway of their KEGG reaction, so a group may be only a fragment of its pathway. Arrows are two-way because the pipeline did not curate directions.

1. GTP 8,9-hydrolase, EC 3.5.4.16
   H(+) + H2O + GTP <-> Formamidopyrimidine nucleoside triphosphate  (intracellular)
   Genes: LD85_1996

2. formamidopyrimidine nucleoside triphosphate amidohydrolase, EC 3.5.4.16
   H2O + Formamidopyrimidine nucleoside triphosphate <-> 2 H(+) + formate + triaminopyrimidine triphosphate  (intracellular)
   Genes: LD85_1996

3. 2,5-Diaminopyrimidine nucleoside triphosphate mutase, EC 3.5.4.16
   H(+) + triaminopyrimidine triphosphate <-> 2,5-Diamino-6-(5'-triphosphoryl-3',4'-trihydroxy-2'-oxopentyl)- amino-4-oxopyrimidine  (intracellular)
   Genes: LD85_1996

4. 2-Amino-4-hydroxy-6-(erythro-1,2,3-trihydroxypropyl) dihydropteridine triphosphate hydrolase, EC 3.5.4.16
   H(+) + H2O + 7,8-dihydroneopterin 3'-triphosphate(4-) <-> 2,5-Diamino-6-(5'-triphosphoryl-3',4'-trihydroxy-2'-oxopentyl)- amino-4-oxopyrimidine  (intracellular)
   Genes: LD85_1996

5. GTP 8,9-lyase (cyclic pyranopterin monophosphate-forming), EC 4.1.99.18
   H2O + GTP <-> diphosphate(3-) + cyclic pyranopterin monophosphate hydrate  (intracellular)
   Genes: LD85_1495 or LD85_1998

6. R09395
   cyclic pyranopterin monophosphate hydrate + 2 a sulfur acceptor <-> Molybdopterin  (intracellular)
   Genes: LD85_0190

7. 2-amino-4-hydroxy-6-hydroxymethyl-7,8-dihydropteridine-diphosphate:4-aminobenzoate 2-amino-4-hydroxydihydropteridine-6-methenyltransferase, EC 2.5.1.15
   2-Amino-4-hydroxy-6-hydroxymethyl-7,8-dihydropteridine diphosphate + 4-aminobenzoate <-> diphosphate(3-) + 7,8-dihydropteroate  (intracellular)
   Genes: MetaCyc_GHS5_213_MONOMER

8. 7-carboxy-7-carbaguanine:ammonia ligase (ADP-forming), EC 6.3.4.20
   H(+) + H2O + 7-cyano-7-deazaguanine + ADP + phosphate <-> NH4(+) + ATP + 7-carboxy-7-deazaguanine  (intracellular)
   Genes: LD85_0781 or LD85_1799 or LD85_2367

9. 2-amino-4-hydroxy-6-(erythro-1,2,3-trihydroxypropyl) dihydropteridine triphosphate lyase, EC 4.2.3.12
   H(+) + triphosphate(4-) + 6-pyruvoyl-5,6,7,8-tetrahydropterin <-> H(+) + 7,8-dihydroneopterin 3'-triphosphate(4-)  (intracellular)
   Genes: LD85_0210

10. 7,8-dihydroneopterin 3'-triphosphate acetaldehyde-lyase (6-carboxy-5,6,7,8-tetrahydropterin and triphosphate-forming), EC 4.1.2.50
   H(+) + H2O + 7,8-dihydroneopterin 3'-triphosphate(4-) <-> 2 H(+) + 6-carboxy-5,6,7,8-tetrahydropterin + triphosphate(4-) + acetaldehyde  (intracellular)
   Genes: LD85_0210

Genes: LD85_1996, LD85_0210, LD85_1495, LD85_1998, LD85_0190, LD85_0781, LD85_1799, LD85_2367, MetaCyc_GHS5_213_MONOMER